AGORA2 Enterococcus faecalis SF6375: Inositol phosphate metabolism
Organism: Enterococcus faecalis SF6375
9 reactions and 6 genes.

reaction | equation | compartment | EC | gene rule | PMID
MI1PP: Myo-Inositol 1-Phosphatase | Water + 1D-myo-inositol 1-phosphate(2-) → myo-inositol + hydrogenphosphate | cytosol | 3.1.3.25 | WM1_RS14280 | -
INS2D: inositol 2 dehydrogenase | myo-inositol + Nicotinamide adenine dinucleotide → 2-Inosose + proton + Nicotinamide adenine dinucleotide - reduced | cytosol | 1.1.1.18 | WM1_RS13695 | -
2INSD: 2-Inosose dehydratase | 2-Inosose → D-2,3-Diketo 4-deoxy-epi-inositol + Water | cytosol | 4.2.1.44 | WM1_RS13690 | -
DKDID: D-2,3-Diketo 4-deoxy-epi-inositol dehydratase | D-2,3-Diketo 4-deoxy-epi-inositol + Water → 2-deoxy-5-keto-D-gluconic acid + proton | cytosol | 3.7.1 | WM1_RS13715 | -
5DGCLURI: 5-deoxy-glucuronate isomerase (EC 5.3.1.-) | 5-Deoxy glucuronic acid ⇌ 2-deoxy-5-keto-D-gluconic acid | cytosol | 5.3.1.30 | WM1_RS13710 | -
D5KGK: 2-Deoxy-5-Keto-D-gluconate kinase | ATP + 2-deoxy-5-keto-D-gluconic acid → ADP + 6-phosphonato-5-dehydro-2-deoxy-D-gluconate(3-) + proton | cytosol | 2.7.1.92 | WM1_RS13710 and WM1_RS13720 | -
DKDID2: D-2,3-Dikety 4-deoxy-epi-inisitol dehydratase | D-2,3-Diketo 4-deoxy-epi-inositol + Water → 5-Deoxy glucuronic acid + proton | cytosol | 3.7.1.22 | WM1_RS13715 | -
MI3PP: Myo-Inositol 3-Phosphatase | Water + 1D-myo-inositol 3-phosphate(2-) → myo-inositol + hydrogenphosphate | cytosol | 3.1.3.25 | WM1_RS14280 | -
MI4PP: Myo-Inositol 4-Phosphatase | Water + 1D-myo-inositol 4-phosphate(2-) → myo-inositol + hydrogenphosphate | cytosol | 3.1.3.25 | WM1_RS14280 | -

Genes: WM1_RS13690, WM1_RS13710, WM1_RS13720, WM1_RS13715, WM1_RS13695, WM1_RS14280